Cardiolipin Biosynthesis CL(13:0/i-13:0/a-21:0/i-24:0) (PW198904)

Organism: Homo sapiens
Category: Metabolic

Summary
Cardiolipin (CL) is an important component of the inner mitochondrial membrane where it constitutes about 20% of the total lipid composition. It is essential for the optimal function of numerous enzymes that are involved in mitochondrial energy metabolism (Wikipedia). Cardiolipin biosynthesis occurs mainly in the mitochondria, but there also exists an alternative synthesis route for CDP-diacylglycerol that takes place in the endoplasmic reticulum. This second route may supplement this pathway. All membrane-localized enzymes are coloured dark green in the image. First, dihydroxyacetone phosphate (or glycerone phosphate) from glycolysis is used by the cytosolic enzyme glycerol-3-phosphate dehydrogenase [NAD(+)] to synthesize sn-glycerol 3-phosphate. Second, the mitochondrial outer membrane enzyme glycerol-3-phosphate acyltransferase esterifies an acyl-group to the sn-1 position of sn-glycerol 3-phosphate to form 1-acyl-sn-glycerol 3-phosphate (lysophosphatidic acid or LPA). Third, the enzyme 1-acyl-sn-glycerol-3-phosphate acyltransferase converts LPA into phosphatidic acid (PA or 1,2-diacyl-sn-glycerol 3-phosphate) by esterifying an acyl-group to the sn-2 position of the glycerol backbone. PA is then transferred to the inner mitochondrial membrane to continue cardiolipin synthesis. Fourth, magnesium-dependent phosphatidate cytidylyltransferase catalyzes the conversion of PA into CDP-diacylglycerol. Fifth, CDP-diacylglycerol--glycerol-3-phosphate 3-phosphatidyltransferase synthesizes phosphatidylglycerophosphate (PGP). Sixth, phosphatidylglycerophosphatase and protein-tyrosine phosphatase dephosphorylates PGP to form phosphatidylglycerol (PG). Last, cardiolipin synthase catalyzes the synthesis of cardiolipin by transferring a phosphatidyl group from a second CDP-diacylglycerol to PG. It requires a divalent metal cation cofactor.

Proteins
Glycerol-3-phosphate dehydrogenase [NAD(+)], cytoplasmic (GPD1, P21695); 1-Acyl-sn-glycerol-3-phosphate acyltransferase epsilon (AGPAT5, Q9NUQ2); Phosphatidate cytidylyltransferase 2 (CDS2, O95674); CDP-diacylglycerol--glycerol-3-phosphate 3-phosphatidyltransferase, mitochondrial (PGS1, Q32NB8); Phosphatidylglycerophosphatase and protein-tyrosine phosphatase 1 (PTPMT1, Q8WUK0); Cardiolipin synthase (CRLS1, Q9UJA2); Glycerol-3-phosphate acyltransferase

Genes in the diagram
GPAM

Metabolites
CDP-DG(a-21:0/i-24:0); Coenzyme A; Cytidine monophosphate; Cytidine triphosphate; Dihydroxyacetone phosphate; Glycerol 3-phosphate; Hydrogen Ion; Isotridecanoyl-CoA; NAD; NADH; PG(16:0/16:0); Phosphate; Pyrophosphate; Tridecanoyl-CoA; Water

Reactions among these elements
1. Dihydroxyacetone phosphate + NADH => Glycerol 3-phosphate + NAD; catalyst: Glycerol-3-phosphate dehydrogenase [NAD(+)], cytoplasmic (GPD1)

References
PMID 16678169, PMID 21173190, PMID 22409430, PMID 18238778, PMID 16460752